One subsystem of v4.1.2 (Halion1/dFBA-Y.lipo), a genome-scale metabolic model of Yarrowia lipolytica: 79 reactions and 17 genes.

1. acetyl-CoA C-acyltransferase (palmitoyl-CoA), EC 2.3.1.16
   3-oxooctadecanoyl-CoA + CoA → acetyl-CoA + palmitoyl-CoA  (peroxisome)
   Genes: YALI0E18568g
   Note: Reaction included due to orthology and bidirectional BLAST with S. cerevisiae gene, added by getModelFromHomology

2. acyl-CoA oxidase (hexadecanoyl-CoA), EC 1.3.3.6
   oxygen + palmitoyl-CoA → hexadec-2-enoyl-CoA + hydrogen peroxide  (peroxisome)
   Genes: YALI0D24750g

3. peroxisomal acyl-CoA thioesterase, EC 3.1.2.2
   H2O + palmitoyl-CoA → CoA + H+ + palmitate  (peroxisome)
   Genes: YALI0F14729g
   Evidence: PMID 10092594
   Note: Reaction included due to orthology with S. cerevisiae gene, added by getModelFromHomology

4. acetyl-CoA C-acyltransferase (tetracosanoyl-CoA), EC 2.3.1.16
   3-oxohexacosanoyl-CoA + CoA → acetyl-CoA + tetracosanoyl-CoA  (peroxisome)
   Genes: YALI0E18568g
   Note: Reaction included due to orthology and bidirectional BLAST with S. cerevisiae gene, added by getModelFromHomology

5. acyl-CoA oxidase (tetracosanoyl-CoA), EC 1.3.3.6
   oxygen + tetracosanoyl-CoA → hydrogen peroxide + trans-tetracos-2-enoyl-CoA  (peroxisome)
   Genes: YALI0E32835g or YALI0E06567g or YALI0D24750g or YALI0C23859g or YALI0E27654g or YALI0F10857g
   Evidence: PMID 12697341
   Note: POX2, POX4, POX5

6. acetyl-CoA C-acyltransferase (myristoyl-CoA), EC 2.3.1.16
   3-oxopalmitoyl-CoA + CoA → acetyl-CoA + myristoyl-CoA  (peroxisome)
   Genes: YALI0E18568g
   Note: Reaction included due to orthology and bidirectional BLAST with S. cerevisiae gene, added by getModelFromHomology

7. acyl-CoA oxidase (tetradecanoyl-CoA), EC 1.3.3.6
   myristoyl-CoA + oxygen → hydrogen peroxide + trans-tetradec-2-enoyl-CoA  (peroxisome)
   Genes: YALI0D24750g

8. peroxisomal acyl-CoA thioesterase, EC 3.1.2.2
   H2O + myristoyl-CoA → CoA + H+ + myristate  (peroxisome)
   Genes: YALI0F14729g
   Evidence: PMID 10092594
   Note: Reaction included due to orthology with S. cerevisiae gene, added by getModelFromHomology

9. acetyl-CoA C-acyltransferase (lauroyl-CoA), EC 2.3.1.16
   3-oxotetradecanoyl-CoA + CoA → acetyl-CoA + lauroyl-CoA  (peroxisome)
   Genes: YALI0E18568g
   Note: Reaction included due to orthology and bidirectional BLAST with S. cerevisiae gene, added by getModelFromHomology

10. acyl-CoA oxidase (dodecanoyl-CoA), EC 1.3.3.6
   lauroyl-CoA + oxygen → hydrogen peroxide + trans-dodec-2-enoyl-CoA  (peroxisome)
   Genes: YALI0D24750g

11. peroxisomal acyl-CoA thioesterase, EC 3.1.2.2
   H2O + lauroyl-CoA → CoA + H+ + laurate  (peroxisome)
   Genes: YALI0F14729g
   Evidence: PMID 10092594
   Note: Reaction included due to orthology with S. cerevisiae gene, added by getModelFromHomology

12. acetyl-CoA C-acyltransferase (octanoyl-CoA), EC 2.3.1.16
   3-oxodecanoyl-CoA + CoA → acetyl-CoA + octanoyl-CoA  (peroxisome)
   Genes: YALI0E18568g
   Note: Reaction included due to orthology and bidirectional BLAST with S. cerevisiae gene, added by getModelFromHomology

13. peroxisomal acyl-CoA thioesterase, EC 3.1.2.2
   H2O + octanoyl-CoA → CoA + H+ + octanoate  (peroxisome)
   Genes: YALI0F14729g
   Evidence: PMID 10092594
   Note: Reaction included due to orthology with S. cerevisiae gene, added by getModelFromHomology

14. acyl-CoA oxidase (octanoyl-CoA), EC 1.3.3.6
   octanoyl-CoA + oxygen → hydrogen peroxide + trans-oct-2-enoyl-CoA  (peroxisome)
   Genes: YALI0D24750g or YALI0D27654g or YALI0C23859g
   Evidence: PMID 12697341
   Note: POX3, POX4, POX5

15. acetyl-CoA C-acyltransferase (decanoyl-CoA), EC 2.3.1.16
   3-oxolauroyl-CoA + CoA → acetyl-CoA + decanoyl-CoA  (peroxisome)
   Genes: YALI0E18568g
   Note: Reaction included due to orthology and bidirectional BLAST with S. cerevisiae gene, added by getModelFromHomology

16. acyl-CoA oxidase (decanoyl-CoA), EC 1.3.3.6
   decanoyl-CoA + oxygen → hydrogen peroxide + trans-dec-2-enoyl-CoA  (peroxisome)
   Genes: YALI0D24750g

17. peroxisomal acyl-CoA thioesterase, EC 3.1.2.2
   decanoyl-CoA + H2O → CoA + decanoate + H+  (peroxisome)
   Genes: YALI0F14729g
   Evidence: PMID 10092594
   Note: Reaction included due to orthology with S. cerevisiae gene, added by getModelFromHomology

18. acyl-CoA oxidase (hexacosanoyl-CoA), EC 1.3.3.6
   hexacosanoyl-CoA + oxygen → hydrogen peroxide + trans-hexacos-2-enoyl-CoA  (peroxisome)
   Genes: YALI0D24750g

19. 3-oxoacyl-ACP reductase (3-hydroxybutanoyl-ACP), EC 1.1.1.100
   H+ + NADPH + acetoacetyl-ACP → NADP(+) + 3-hydroxybutanoyl-ACP  (mitochondrion)
   Genes: YALI0C19965g or YALI0D05929g or YALI0F29975g
   Evidence: PMID 9388293
   Note: Reaction included due to orthology with S. cerevisiae gene, added by getModelFromHomology

20. 3-oxoacyl-ACP reductase (3-hydroxyhexanoyl-ACP), EC 1.1.1.100
   H+ + NADPH + 3-oxo-hexanoyl-ACP → NADP(+) + 3-hydroxyhexanoyl-ACP  (mitochondrion)
   Genes: YALI0C19965g or YALI0D05929g or YALI0F29975g
   Evidence: PMID 9388293
   Note: Reaction included due to orthology with S. cerevisiae gene, added by getModelFromHomology

21. 3-oxoacyl-ACP reductase (3-hydroxyoctanoyl-ACP), EC 1.1.1.100
   H+ + NADPH + 3-oxo-octanoyl-ACP → NADP(+) + 3-hydroxyoctanoyl-ACP  (mitochondrion)
   Genes: YALI0C19965g or YALI0D05929g or YALI0F29975g
   Evidence: PMID 9388293
   Note: Reaction included due to orthology with S. cerevisiae gene, added by getModelFromHomology

22. elongase I (3-oxotetradecanoyl-CoA), EC 2.3.1.199
   lauroyl-CoA + malonyl-CoA + H+ → CO2 + CoA + 3-oxotetradecanoyl-CoA  (endoplasmic reticulum membrane)
   Genes: YALI0B20196g
   Evidence: PMID 22345606
   Note: Reaction included due to bidirectional BLAST with S. cerevisiae gene, added by getModelFromHomology

23. B-ketoacyl-CoA reductase ((S)-3-hydroxytetradecanoyl-CoA), EC 1.1.1.330
   H+ + 3-oxotetradecanoyl-CoA + NADPH → NADP(+) + (S)-3-hydroxytetradecanoyl-CoA  (endoplasmic reticulum membrane)
   Genes: YALI0A06787g
   Evidence: PMID 22345606
   Note: Reaction included due to orthology and bidirectional BLAST with S. cerevisiae gene, added by getModelFromHomology

24. B-hydroxyacyl-CoA dehydratase (trans-tetradec-2-enoyl-CoA), EC 4.2.1.134
   (S)-3-hydroxytetradecanoyl-CoA ⇌ H2O + trans-tetradec-2-enoyl-CoA  (endoplasmic reticulum membrane)
   Genes: YALI0F11935g
   Evidence: PMID 22345606
   Note: Reaction included due to orthology with S. cerevisiae gene, added by getModelFromHomology

25. trans-2-enoyl-CoA reductase (n-C14:0CoA), EC 1.3.1.93
   H+ + NADPH + trans-tetradec-2-enoyl-CoA → myristoyl-CoA + NADP(+)  (endoplasmic reticulum membrane)
   Genes: YALI0A04983g
   Evidence: PMID 22345606
   Note: Reaction included due to orthology with S. cerevisiae gene, added by getModelFromHomology

26. elongase I (3-oxopalmitoyl-CoA), EC 2.3.1.199
   malonyl-CoA + H+ + myristoyl-CoA → CO2 + CoA + 3-oxopalmitoyl-CoA  (endoplasmic reticulum membrane)
   Genes: YALI0B20196g
   Evidence: PMID 22345606
   Note: Reaction included due to bidirectional BLAST with S. cerevisiae gene, added by getModelFromHomology

27. B-ketoacyl-CoA reductase ((S)-3-hydroxypalmitoyl-CoA), EC 1.1.1.330
   H+ + 3-oxopalmitoyl-CoA + NADPH → NADP(+) + (S)-3-hydroxypalmitoyl-CoA  (endoplasmic reticulum membrane)
   Genes: YALI0A06787g
   Evidence: PMID 22345606
   Note: Reaction included due to orthology and bidirectional BLAST with S. cerevisiae gene, added by getModelFromHomology

28. B-hydroxyacyl-CoA dehydratase (trans-hexadec-2-enoyl-CoA), EC 4.2.1.134
   (S)-3-hydroxypalmitoyl-CoA ⇌ H2O + trans-hexadec-2-enoyl-CoA  (endoplasmic reticulum membrane)
   Genes: YALI0F11935g
   Evidence: PMID 22345606
   Note: Reaction included due to orthology with S. cerevisiae gene, added by getModelFromHomology

29. trans-2-enoyl-CoA reductase (n-C16:0CoA), EC 1.3.1.93
   H+ + NADPH + trans-hexadec-2-enoyl-CoA → palmitoyl-CoA + NADP(+)  (endoplasmic reticulum membrane)
   Genes: YALI0A04983g
   Evidence: PMID 22345606
   Note: Reaction included due to orthology with S. cerevisiae gene, added by getModelFromHomology

30. elongase II (3-oxooctadecanoyl-CoA), EC 2.3.1.199
   malonyl-CoA + H+ + palmitoyl-CoA → CO2 + CoA + 3-oxooctadecanoyl-CoA  (endoplasmic reticulum membrane)
   Genes: YALI0B20196g
   Evidence: PMID 22345606
   Note: Reaction included due to bidirectional BLAST with S. cerevisiae gene, added by getModelFromHomology

31. B-ketoacyl-CoA reductase (3-hydroxyoctadecanoyl-CoA), EC 1.1.1.330
   H+ + 3-oxooctadecanoyl-CoA + NADPH → NADP(+) + 3-hydroxyoctadecanoyl-CoA  (endoplasmic reticulum membrane)
   Genes: YALI0A06787g
   Evidence: PMID 22345606
   Note: Reaction included due to orthology and bidirectional BLAST with S. cerevisiae gene, added by getModelFromHomology

32. B-hydroxyacyl-CoA dehydratase (trans-octadec-2-enoyl-CoA), EC 4.2.1.134
   3-hydroxyoctadecanoyl-CoA ⇌ H2O + trans-octadec-2-enoyl-CoA  (endoplasmic reticulum membrane)
   Genes: YALI0F11935g
   Evidence: PMID 22345606
   Note: Reaction included due to orthology with S. cerevisiae gene, added by getModelFromHomology

33. trans-2-enoyl-CoA reductase (n-C18:0CoA), EC 1.3.1.93
   H+ + NADPH + trans-octadec-2-enoyl-CoA → stearoyl-CoA + NADP(+)  (endoplasmic reticulum membrane)
   Genes: YALI0A04983g
   Evidence: PMID 22345606
   Note: Reaction included due to orthology with S. cerevisiae gene, added by getModelFromHomology

34. elongase II or III (3-oxoicosanoyl-CoA), EC 2.3.1.199
   malonyl-CoA + H+ + stearoyl-CoA → CO2 + CoA + 3-oxoicosanoyl-CoA  (endoplasmic reticulum membrane)
   Genes: YALI0B20196g
   Evidence: PMID 22345606
   Note: Reaction included due to orthology and bidirectional BLAST with S. cerevisiae gene, added by getModelFromHomology

35. B-ketoacyl-CoA reductase (3-hydroxyicosanoyl-CoA), EC 1.1.1.330
   H+ + 3-oxoicosanoyl-CoA + NADPH → NADP(+) + 3-hydroxyicosanoyl-CoA  (endoplasmic reticulum membrane)
   Genes: YALI0A06787g
   Evidence: PMID 22345606
   Note: Reaction included due to orthology and bidirectional BLAST with S. cerevisiae gene, added by getModelFromHomology

36. B-hydroxyacyl-CoA dehydratase (trans-icos-2-enoyl-CoA), EC 4.2.1.134
   3-hydroxyicosanoyl-CoA ⇌ H2O + trans-icos-2-enoyl-CoA  (endoplasmic reticulum membrane)
   Genes: YALI0F11935g
   Evidence: PMID 22345606
   Note: Reaction included due to orthology with S. cerevisiae gene, added by getModelFromHomology

37. trans-2-enoyl-CoA reductase (n-C20:0CoA), EC 1.3.1.93
   H+ + NADPH + trans-icos-2-enoyl-CoA → icosanoyl-CoA + NADP(+)  (endoplasmic reticulum membrane)
   Genes: YALI0A04983g
   Evidence: PMID 22345606
   Note: Reaction included due to orthology with S. cerevisiae gene, added by getModelFromHomology

38. elongase II or III (3-oxodocosanoyl-CoA), EC 2.3.1.199
   malonyl-CoA + H+ + icosanoyl-CoA → CO2 + CoA + 3-oxodocosanoyl-CoA  (endoplasmic reticulum membrane)
   Genes: YALI0B20196g
   Evidence: PMID 22345606
   Note: Reaction included due to orthology and bidirectional BLAST with S. cerevisiae gene, added by getModelFromHomology

39. B-ketoacyl-CoA reductase (3-hydroxydocosanoyl-CoA), EC 1.1.1.330
   H+ + 3-oxodocosanoyl-CoA + NADPH → NADP(+) + 3-hydroxydocosanoyl-CoA  (endoplasmic reticulum membrane)
   Genes: YALI0A06787g
   Evidence: PMID 22345606
   Note: Reaction included due to orthology and bidirectional BLAST with S. cerevisiae gene, added by getModelFromHomology

40. B-hydroxyacyl-CoA dehydratase (trans-docos-2-enoyl-CoA), EC 4.2.1.134
   3-hydroxydocosanoyl-CoA ⇌ H2O + trans-docos-2-enoyl-CoA  (endoplasmic reticulum membrane)
   Genes: YALI0F11935g
   Evidence: PMID 22345606
   Note: Reaction included due to orthology with S. cerevisiae gene, added by getModelFromHomology

41. trans-2-enoyl-CoA reductase (n-C22:0CoA), EC 1.3.1.93
   H+ + NADPH + trans-docos-2-enoyl-CoA → docosanoyl-CoA + NADP(+)  (endoplasmic reticulum membrane)
   Genes: YALI0A04983g
   Evidence: PMID 22345606
   Note: Reaction included due to orthology with S. cerevisiae gene, added by getModelFromHomology

42. elongase II or III (3-oxotetracosanoyl-CoA), EC 2.3.1.199
   malonyl-CoA + H+ + docosanoyl-CoA → CO2 + CoA + 3-oxotetracosanoyl-CoA  (endoplasmic reticulum membrane)
   Genes: YALI0B20196g
   Evidence: PMID 22345606
   Note: Reaction included due to orthology and bidirectional BLAST with S. cerevisiae gene, added by getModelFromHomology

43. B-ketoacyl-CoA reductase (3-hydroxytetracosanoyl-CoA), EC 1.1.1.330
   H+ + 3-oxotetracosanoyl-CoA + NADPH → NADP(+) + 3-hydroxytetracosanoyl-CoA  (endoplasmic reticulum membrane)
   Genes: YALI0A06787g
   Evidence: PMID 22345606
   Note: Reaction included due to orthology and bidirectional BLAST with S. cerevisiae gene, added by getModelFromHomology

44. B-hydroxyacyl-CoA dehydratase (trans-tetracos-2-enoyl-CoA), EC 4.2.1.134
   3-hydroxytetracosanoyl-CoA ⇌ H2O + trans-tetracos-2-enoyl-CoA  (endoplasmic reticulum membrane)
   Genes: YALI0F11935g
   Evidence: PMID 22345606
   Note: Reaction included due to orthology with S. cerevisiae gene, added by getModelFromHomology

45. trans-2-enoyl-CoA reductase (n-C24:0CoA), EC 1.3.1.93
   H+ + NADPH + trans-tetracos-2-enoyl-CoA → tetracosanoyl-CoA + NADP(+)  (endoplasmic reticulum membrane)
   Genes: YALI0A04983g
   Evidence: PMID 22345606
   Note: Reaction included due to orthology with S. cerevisiae gene, added by getModelFromHomology

46. elongase III (3-oxohexacosanoyl-CoA), EC 2.3.1.199
   malonyl-CoA + H+ + tetracosanoyl-CoA → CO2 + CoA + 3-oxohexacosanoyl-CoA  (endoplasmic reticulum membrane)
   Genes: YALI0B20196g
   Evidence: PMID 22345606
   Note: Reaction included due to orthology and bidirectional BLAST with S. cerevisiae gene, added by getModelFromHomology

47. B-ketoacyl-CoA reductase ((S)-3-hydroxyhexacosanoyl-CoA), EC 1.1.1.330
   H+ + 3-oxohexacosanoyl-CoA + NADPH → NADP(+) + (S)-3-hydroxyhexacosanoyl-CoA  (endoplasmic reticulum membrane)
   Genes: YALI0A06787g
   Evidence: PMID 22345606
   Note: Reaction included due to orthology and bidirectional BLAST with S. cerevisiae gene, added by getModelFromHomology

48. B-hydroxyacyl-CoA dehydratase (trans-hexacos-2-enoyl-CoA), EC 4.2.1.134
   (S)-3-hydroxyhexacosanoyl-CoA ⇌ H2O + trans-hexacos-2-enoyl-CoA  (endoplasmic reticulum membrane)
   Genes: YALI0F11935g
   Evidence: PMID 22345606
   Note: Reaction included due to orthology with S. cerevisiae gene, added by getModelFromHomology

49. trans-2-enoyl-CoA reductase (n-C26:0CoA), EC 1.3.1.93
   H+ + NADPH + trans-hexacos-2-enoyl-CoA → NADP(+) + hexacosanoyl-CoA  (endoplasmic reticulum membrane)
   Genes: YALI0A04983g
   Evidence: PMID 22345606
   Note: Reaction included due to orthology with S. cerevisiae gene, added by getModelFromHomology

50. stearoyl-CoA desaturase (n-C18:0CoA - n-C18:1CoA), ER membrane, EC 1.14.19.1
   H+ + stearoyl-CoA + oxygen + NADH → 2 H2O + NAD + oleoyl-CoA  (endoplasmic reticulum membrane)
   Genes: YALI0C05951g
   Evidence: PMID 22345606
   Note: Reaction included due to orthology and bidirectional BLAST with S. cerevisiae gene, added by getModelFromHomology

51. palmitoyl-CoA desaturase (n-C16:0CoA - n-C16:1CoA), ER membrane, EC 1.14.19.1
   H+ + palmitoyl-CoA + oxygen + NADH → 2 H2O + palmitoleoyl-CoA + NAD  (endoplasmic reticulum membrane)
   Genes: YALI0C05951g
   Evidence: PMID 22345606
   Note: Reaction included due to orthology and bidirectional BLAST with S. cerevisiae gene, added by getModelFromHomology

52. peroxisomal acyl-CoA thioesterase (16:1), EC 3.1.2.2
   H2O + palmitoleoyl-CoA → CoA + H+ + palmitoleate  (peroxisome)
   Genes: YALI0F14729g
   Evidence: PMID 16490786
   Note: Reaction included due to orthology with S. cerevisiae gene, added by getModelFromHomology

53. peroxisomal acyl-CoA thioesterase (18:1), EC 3.1.2.2
   H2O + oleoyl-CoA → CoA + H+ + oleate  (peroxisome)
   Genes: YALI0F14729g
   Evidence: PMID 16490786
   Note: Reaction included due to orthology with S. cerevisiae gene, added by getModelFromHomology

54. acyl-CoA oxidase (palmitoleoyl-CoA), EC 1.3.3.6
   oxygen + palmitoleoyl-CoA → hydrogen peroxide + trans-2,cis-9-hexadecadienoyl-CoA  (peroxisome)
   Genes: YALI0E32835g or YALI0E06567g or YALI0D24750g or YALI0C23859g or YALI0E27654g or YALI0F10857g
   Evidence: PMID 12697341
   Note: POX2, POX4, POX5

55. acyl-CoA oxidase (oleoyl-CoA), EC 1.3.3.6
   oleoyl-CoA + oxygen → hydrogen peroxide + trans-2,cis-9-octadecadienoyl-CoA  (peroxisome)
   Genes: YALI0E32835g or YALI0E06567g or YALI0D24750g or YALI0C23859g or YALI0E27654g or YALI0F10857g
   Evidence: PMID 12697341
   Note: POX2, POX4, POX5

56. acetyl-CoA C-acyltransferase (acetyl-CoA), EC 2.3.1.16
   CoA + acetoacetyl-CoA → 2 acetyl-CoA  (peroxisome)
   Genes: YALI0E18568g
   Evidence: PMID 12697341
   Note: Reaction included due to orthology and bidirectional BLAST with S. cerevisiae gene, added by getModelFromHomology

57. acetyl-CoA C-acyltransferase (butanoyl-CoA), EC 2.3.1.16
   CoA + 3-oxohexanoyl-CoA → acetyl-CoA + butanoyl-CoA  (peroxisome)
   Genes: YALI0E18568g
   Evidence: PMID 12697341
   Note: Reaction included due to orthology and bidirectional BLAST with S. cerevisiae gene, added by getModelFromHomology

58. peroxisomal acyl-CoA thioesterase (4:0), EC 3.1.2.2
   H2O + butanoyl-CoA → CoA + H+ + butyrate  (peroxisome)
   Genes: YALI0F14729g
   Evidence: PMID 16490786
   Note: Reaction included due to orthology with S. cerevisiae gene, added by getModelFromHomology

59. acyl-CoA oxidase (butanoyl-CoA), EC 1.3.3.6
   oxygen + butanoyl-CoA → hydrogen peroxide + trans-but-2-enoyl-CoA  (peroxisome)
   Genes: YALI0D24750g or YALI0D27654g or YALI0C23859g
   Evidence: PMID 12697341
   Note: POX3, POX4, POX5

60. acetyl-CoA C-acyltransferase (hexanoyl-CoA), EC 2.3.1.16
   CoA + 3-oxooctanoyl-CoA → acetyl-CoA + hexanoyl-CoA  (peroxisome)
   Genes: YALI0E18568g
   Evidence: PMID 12697341
   Note: Reaction included due to orthology and bidirectional BLAST with S. cerevisiae gene, added by getModelFromHomology

61. peroxisomal acyl-CoA thioesterase (6:0), EC 3.1.2.2
   H2O + hexanoyl-CoA → CoA + H+ + hexanoate  (peroxisome)
   Genes: YALI0F14729g
   Evidence: PMID 16490786
   Note: Reaction included due to orthology with S. cerevisiae gene, added by getModelFromHomology

62. acyl-CoA oxidase (hexanoyl-CoA), EC 1.3.3.6
   oxygen + hexanoyl-CoA → hydrogen peroxide + trans-hex-2-enoyl-CoA  (peroxisome)
   Genes: YALI0D24750g or YALI0D27654g or YALI0C23859g
   Evidence: PMID 12697341
   Note: POX3, POX4, POX5

63. acetyl-CoA C-acyltransferase (stearoyl-CoA), EC 2.3.1.16
   CoA + 3-oxoicosanoyl-CoA → acetyl-CoA + stearoyl-CoA  (peroxisome)
   Genes: YALI0E18568g
   Evidence: PMID 12697341
   Note: Reaction included due to orthology and bidirectional BLAST with S. cerevisiae gene, added by getModelFromHomology

64. acyl-CoA oxidase (octadecanoyl-CoA), EC 1.3.3.6
   oxygen + stearoyl-CoA → hydrogen peroxide + trans-octadec-2-enoyl-CoA  (peroxisome)
   Genes: YALI0D24750g

65. peroxisomal acyl-CoA thioesterase, EC 3.1.2.2
   H2O + stearoyl-CoA → CoA + H+ + stearate  (peroxisome)
   Genes: YALI0F14729g
   Evidence: PMID 10092594
   Note: Reaction included due to orthology with S. cerevisiae gene, added by getModelFromHomology

66. acetyl-CoA C-acyltransferase (icosanoyl-CoA), EC 2.3.1.16
   CoA + 3-oxodocosanoyl-CoA → acetyl-CoA + icosanoyl-CoA  (peroxisome)
   Genes: YALI0E18568g
   Evidence: PMID 12697341
   Note: Reaction included due to orthology and bidirectional BLAST with S. cerevisiae gene, added by getModelFromHomology

67. acyl-CoA oxidase (icosanoyl-CoA), EC 1.3.3.6
   oxygen + icosanoyl-CoA → hydrogen peroxide + trans-icos-2-enoyl-CoA  (peroxisome)
   Genes: YALI0E32835g or YALI0E06567g or YALI0D24750g or YALI0C23859g or YALI0E27654g or YALI0F10857g
   Evidence: PMID 12697341
   Note: POX2, POX4, POX5

68. acetyl-CoA C-acyltransferase (docosanoyl-CoA), EC 2.3.1.16
   CoA + 3-oxotetracosanoyl-CoA → acetyl-CoA + docosanoyl-CoA  (peroxisome)
   Genes: YALI0E18568g
   Evidence: PMID 12697341
   Note: Reaction included due to orthology and bidirectional BLAST with S. cerevisiae gene, added by getModelFromHomology

69. acyl-CoA oxidase (docosanoyl-CoA), EC 1.3.3.6
   oxygen + docosanoyl-CoA → hydrogen peroxide + trans-docos-2-enoyl-CoA  (peroxisome)
   Genes: YALI0E32835g or YALI0E06567g or YALI0D24750g or YALI0C23859g or YALI0E27654g or YALI0F10857g
   Evidence: PMID 12697341
   Note: POX2, POX4, POX5

70. acetyl-CoA C-acyltransferase (cis-tetradec-7-enoyl-CoA), EC 2.3.1.16
   CoA + 3-oxo-cis-hexadec-9-enoyl-CoA → acetyl-CoA + cis-tetradec-7-enoyl-CoA  (peroxisome)
   Genes: YALI0E18568g
   Evidence: PMID 12697341
   Note: Reaction included due to orthology and bidirectional BLAST with S. cerevisiae gene, added by getModelFromHomology

71. acyl-CoA oxidase (cis-tetradec-7-enoyl-CoA), EC 1.3.3.6
   oxygen + cis-tetradec-7-enoyl-CoA → hydrogen peroxide + trans-2,cis-7-tetradecadienoyl-CoA  (peroxisome)
   Genes: YALI0E32835g or YALI0E06567g or YALI0D24750g or YALI0C23859g or YALI0E27654g or YALI0F10857g
   Evidence: PMID 12697341
   Note: POX2, POX4, POX5

72. acetyl-CoA C-acyltransferase (cis-dodec-5-enoyl-CoA), EC 2.3.1.16
   CoA + 3-oxo-cis-tetradec-7-enoyl-CoA → acetyl-CoA + cis-dodec-5-enoyl-CoA  (peroxisome)
   Genes: YALI0E18568g
   Evidence: PMID 12697341
   Note: Reaction included due to orthology and bidirectional BLAST with S. cerevisiae gene, added by getModelFromHomology

73. acyl-CoA oxidase (cis-dodec-5-enoyl-CoA), EC 1.3.3.6
   oxygen + cis-dodec-5-enoyl-CoA → hydrogen peroxide + trans-2,cis-5-dodecadienoyl-CoA  (peroxisome)
   Genes: YALI0E32835g or YALI0E06567g or YALI0D24750g or YALI0C23859g or YALI0E27654g or YALI0F10857g
   Evidence: PMID 12697341
   Note: POX2, POX4, POX5

74. acetyl-CoA C-acyltransferase (cis-dec-3-enoyl-CoA), EC 2.3.1.16
   CoA + 3-oxo-cis-dodec-5-enoyl-CoA → acetyl-CoA + cis-dec-3-enoyl-CoA  (peroxisome)
   Genes: YALI0E18568g
   Evidence: PMID 12697341
   Note: Reaction included due to orthology and bidirectional BLAST with S. cerevisiae gene, added by getModelFromHomology

75. acetyl-CoA C-acyltransferase (cis-hexadec-7-enoyl-CoA), EC 2.3.1.16
   CoA + 3-oxo-cis-octadec-9-enoyl-CoA → acetyl-CoA + cis-hexadec-7-enoyl-CoA  (peroxisome)
   Genes: YALI0E18568g
   Evidence: PMID 12697341
   Note: Reaction included due to orthology and bidirectional BLAST with S. cerevisiae gene, added by getModelFromHomology

76. acyl-CoA oxidase (cis-hexadec-7-enoyl-CoA), EC 1.3.3.6
   oxygen + cis-hexadec-7-enoyl-CoA → hydrogen peroxide + trans-2,cis-7-hexadecadienoyl-CoA  (peroxisome)
   Genes: YALI0E32835g or YALI0E06567g or YALI0D24750g or YALI0C23859g or YALI0E27654g or YALI0F10857g
   Evidence: PMID 12697341
   Note: POX2, POX4, POX5

77. acetyl-CoA C-acyltransferase (cis-tetradec-5-enoyl-CoA), EC 2.3.1.16
   CoA + 3-oxo-cis-hexadec-7-enoyl-CoA → acetyl-CoA + cis-tetradec-5-enoyl-CoA  (peroxisome)
   Genes: YALI0E18568g
   Evidence: PMID 12697341
   Note: Reaction included due to orthology and bidirectional BLAST with S. cerevisiae gene, added by getModelFromHomology

78. acyl-CoA oxidase (cis-tetradec-5-enoyl-CoA), EC 1.3.3.6
   oxygen + cis-tetradec-5-enoyl-CoA → hydrogen peroxide + trans-2,cis-5-tetradecadienoyl-CoA  (peroxisome)
   Genes: YALI0E32835g or YALI0E06567g or YALI0D24750g or YALI0C23859g or YALI0E27654g or YALI0F10857g
   Evidence: PMID 12697341
   Note: POX2, POX4, POX5

79. acetyl-CoA C-acyltransferase (cis-dodec-3-enoyl-CoA), EC 2.3.1.16
   CoA + 3-oxo-cis-tetradec-5-enoyl-CoA → acetyl-CoA + cis-dodec-3-enoyl-CoA  (peroxisome)
   Genes: YALI0E18568g
   Evidence: PMID 12697341
   Note: Reaction included due to orthology and bidirectional BLAST with S. cerevisiae gene, added by getModelFromHomology

Subsystem: Biosynthesis of unsaturated fatty acids